Bacteroides coprophilus DSM 18228 (cgj-tang/MAMBO_MCMC_run): Peptide metabolism
Organism: Phocaeicola coprophilus DSM 18228 = JCM 13818
15 reactions and 4 genes.
The model file names no subsystems; reactions are grouped by the subsystem or pathway that their identifiers have in BiGG, VMH, KEGG or MetaCyc, so a group may be only a fragment of its pathway.

reaction | equation | compartment | EC | gene rule | PMID
ALAASP1c: Hydrolysis of L-alanyl-L-aspartate | L-alanyl-L-aspartate + Water ⇌ L-alanine + L-aspartate(1-) | cytosol | 3.4.11.23 | 0000000.0.peg.1410 or 0000000.0.peg.1958 or 0000000.0.peg.218 or 0000000.0.peg.957 | -
ALAGLN1c: Hydrolysis of L-alanyl-L-glutamine | L-alanyl-L-glutamine + Water ⇌ L-alanine + L-glutamine | cytosol | 3.4.11.23 | 0000000.0.peg.1410 or 0000000.0.peg.1958 or 0000000.0.peg.218 or 0000000.0.peg.957 | -
ALAGLU1c: Hydrolysis of L-alanyl-L-glutamate | L-alanyl-L-glutamate + Water ⇌ L-alanine + L-glutamate(1-) | cytosol | 3.4.11.23 | 0000000.0.peg.1410 or 0000000.0.peg.1958 or 0000000.0.peg.218 or 0000000.0.peg.957 | -
ALAGLY1c: Hydrolysis of L-alanylglycine | L-alanylglycine + Water ⇌ L-alanine + Glycine | cytosol | 3.4.11.23 | 0000000.0.peg.1410 or 0000000.0.peg.1958 or 0000000.0.peg.218 or 0000000.0.peg.957 | -
ALAHIS1c: Hydrolysis of L-alanyl-L-histidine | L-alanyl-L-histidine + Water ⇌ L-alanine + L-histidine | cytosol | 3.4.11.23 | 0000000.0.peg.1410 or 0000000.0.peg.1958 or 0000000.0.peg.218 or 0000000.0.peg.957 | -
ALALEU1c: Hydrolysis of L-alanyl-L-leucine | L-alanyl-L-leucine + Water ⇌ L-alanine + L-leucine | cytosol | 3.4.11.23 | 0000000.0.peg.1410 or 0000000.0.peg.1958 or 0000000.0.peg.218 or 0000000.0.peg.957 | -
ALATHR1c: Hydrolysis of L-alanyl-L-threonine | L-alanyl-L-threonine + Water ⇌ L-alanine + L-threonine | cytosol | 3.4.11.23 | 0000000.0.peg.1410 or 0000000.0.peg.1958 or 0000000.0.peg.218 or 0000000.0.peg.957 | -
METALA1c: Hydrolysis of L-methionyl-L-alanine | Water + L-methionyl-L-alanine ⇌ L-alanine + L-methionine | cytosol | 3.4.11.23 | 0000000.0.peg.1410 or 0000000.0.peg.1958 or 0000000.0.peg.218 or 0000000.0.peg.957 | -
GLYMET1c: Hydrolysis of Glycyl-L-methionine | Glycyl-L-methionine + Water ⇌ Glycine + L-methionine | cytosol | 3.4.11.23 | 0000000.0.peg.1410 or 0000000.0.peg.1958 or 0000000.0.peg.218 or 0000000.0.peg.957 | -
GLYASN1c: Hydrolysis of Glycyl-L-asparagine | Glycyl-L-asparagine + Water ⇌ L-asparagine + Glycine | cytosol | 3.4.11.23 | 0000000.0.peg.1410 or 0000000.0.peg.1958 or 0000000.0.peg.218 or 0000000.0.peg.957 | -
GLYASP1c: Hydrolysis of Glycyl-L-aspartate | Glycyl-L-aspartate + Water ⇌ L-aspartate(1-) + Glycine | cytosol | 3.4.11.23 | 0000000.0.peg.1410 or 0000000.0.peg.1958 or 0000000.0.peg.218 or 0000000.0.peg.957 | -
GLYGLN1c: Hydrolysis of Glycyl-L-glutamine | Glycyl-L-glutamine + Water ⇌ L-glutamine + Glycine | cytosol | 3.4.11.23 | 0000000.0.peg.1410 or 0000000.0.peg.1958 or 0000000.0.peg.218 or 0000000.0.peg.957 | -
GLYGLU1c: Hydrolysis of Glycyl-L-glutamate | Glycyl-L-glutamate + Water ⇌ L-glutamate(1-) + Glycine | cytosol | 3.4.11.23 | 0000000.0.peg.1410 or 0000000.0.peg.1958 or 0000000.0.peg.218 or 0000000.0.peg.957 | -
GLYTYR1c: Hydrolysis of Glycyl-L-tyrosine | Glycyl-L-tyrosine + Water ⇌ Glycine + L-tyrosine | cytosol | 3.4.11.23 | 0000000.0.peg.1410 or 0000000.0.peg.1958 or 0000000.0.peg.218 or 0000000.0.peg.957 | -
AMPTASEGC: Gly-Cys aminopeptidase | Gly-Cys + Water → L-cysteine + Glycine | cytosol | - | 0000000.0.peg.1410 or 0000000.0.peg.1958 or 0000000.0.peg.218 or 0000000.0.peg.957 | -

Genes: 0000000.0.peg.1410, 0000000.0.peg.1958, 0000000.0.peg.218, 0000000.0.peg.957